# Styrene degradation - Rhodopseudomonas palustris TIE-1
KEGG pathway rpt00643
Organism: Rhodopseudomonas palustris TIE-1 (Prokaryotes > Bacteria > Alphaproteobacteria > Rhodopseudomonas)
The steps and any description are KEGG's general ones. This genome's genes are matched to them by orthology.
Class: Metabolism > Xenobiotics biodegradation and metabolism

Reactions
* Homogentisate => 4-Maleylacetoacetate. Homogentisate + Oxygen <=> 4-Maleylacetoacetate (R02519, EC 1.13.11.5). Catalysed by homogentisate 1,2-dioxygenase: Rpal_5153.
* 4-Maleylacetoacetate <=> 4-Fumarylacetoacetate (R03181, EC 5.2.1.2). Catalysed by maleylacetoacetate isomerase: Rpal_5152.
* 4-Fumarylacetoacetate => Fumarate + Acetoacetate. Acetoacetate + Fumarate <=> 4-Fumarylacetoacetate + H2O (R01364, EC 3.7.1.2). Catalysed by fumarylacetoacetase: Rpal_5151.
* Acrylic acid => Propenoyl-CoA. Acetyl-CoA + Acrylic acid <=> Acetate + Propenoyl-CoA (R05509, EC 2.8.3.12). Catalysed by glutaconate CoA-transferase, subunit A: Rpal_1221, Rpal_2561, Rpal_5132; glutaconate CoA-transferase, subunit B: Rpal_1222, Rpal_2560, Rpal_5133.
* Acrylonitrile => Acrylamide. Acrylamide <=> Acrylonitrile + H2O (R05379, EC 4.2.1.84). Catalysed by nitrile hydratase subunit alpha: Rpal_3145; nitrile hydratase subunit beta: Rpal_3146.
* Acrylamide => Acrylic acid. Acrylic acid + Ammonia <=> Acrylamide + H2O (R05551, EC 3.5.1.4). Catalysed by amidase: Rpal_1900, Rpal_1934, Rpal_3322, Rpal_3929, Rpal_4149, Rpal_4481.
* Phenylacetonitrile => 2-Phenylacetamide. Phenylacetonitrile + H2O <=> 2-Phenylacetamide (R07854, EC 4.2.1.84). Catalysed by nitrile hydratase subunit alpha: Rpal_3145; nitrile hydratase subunit beta: Rpal_3146.
* 2-Phenylacetamide => Phenylacetic acid. 2-Phenylacetamide + H2O <=> Phenylacetic acid + Ammonia (R02540, EC 3.5.1.4). Catalysed by amidase: Rpal_1900, Rpal_1934, Rpal_3322, Rpal_3929, Rpal_4149, Rpal_4481.
* Phenylacetonitrile => Phenylacetic acid. Phenylacetonitrile + 2 H2O <=> Phenylacetic acid + Ammonia (R07855, EC 3.5.5.1). Catalysed by nitrilase: Rpal_1751, Rpal_4645.
